One subsystem of . (ModelSEED/MicrobiomeNotebooks), a genome-scale metabolic model of an organism or community that the file does not name: 4 reactions.
The model file names no subsystems; reactions are grouped by the subsystem or pathway that their identifiers have in BiGG, VMH, KEGG or MetaCyc, so a group may be only a fragment of its pathway.

1. rxn44084_c0, EC 2.7.7.67
   (2S)-2,3-bis{[(3R,7R,11R)-3,7,11,15-tetramethylhexadecyl]oxy}propyl phosphate + CTP → 5'-O-[({[(2S)-2,3-bis{[(3R,7R,11R)-3,7,11,15-tetramethylhexadecyl]oxy}propoxy]phosphinato}oxy)phosphinato]cytidine + PPi  (cytosol)

2. rxn41413_c0, EC 2.7.8.38
   L-Serine + 5'-O-[({[(2S)-2,3-bis{[(3R,7R,11R)-3,7,11,15-tetramethylhexadecyl]oxy}propoxy]phosphinato}oxy)phosphinato]cytidine → CMP + H+ + (2S,8S,13R,17R,21R)-2-azaniumyl-13,17,21,25-tetramethyl-5-oxido-8-{[(3R,7R,11R)-3,7,11,15-tetramethylhexadecyl]oxy}-4,6,10-trioxa-5-phosphahexacosan-1-oate 5-oxide  (cytosol)

3. rxn45998_c0
   H+ + (2S,8S,13R,17R,21R)-2-azaniumyl-13,17,21,25-tetramethyl-5-oxido-8-{[(3R,7R,11R)-3,7,11,15-tetramethylhexadecyl]oxy}-4,6,10-trioxa-5-phosphahexacosan-1-oate 5-oxide → CO2 + 2,3-O-phytanyl-sn-glycero-1-phosphoethanolamine  (cytosol)

4. archaetidylserine decarboxylase
   H+ + (2S,8S,12E,16E,20E)-2-azaniumyl-13,17,21,25-tetramethyl-5-oxido-8-{[(2E,6E,10E)-3,7,11,15-tetramethylhexadeca-2,6,10,14-tetraen-1-yl]oxy}-4,6,10-trioxa-5-phosphahexacosa-12,16,20,24-tetraen-1-oate 5-oxide → CO2 + 2,3-bis-O-geranylgeranyl-sn-glycero-1-phosphoethanolamine  (cytosol)

Subsystem: archaetidylserine and archaetidylethanolamine biosynthesis